Cholesterol metabolism in Enterococcus faecalis B2535
Subsystem of AGORA2 Enterococcus faecalis B2535, a genome-scale metabolic model of Enterococcus faecalis B2535, version 2.01. It holds 4 reactions and 5 genes.

1. Dimethylallyltranstransferase (DMATT), EC 2.5.1.1
   Dimethylallyl diphosphate + Isopentenyl diphosphate => Geranyl diphosphate + Diphosphate  (cytosol)
   Genes: S9Y_RS09510 and unknown genes

2. Geranyltranstransferase (GRTT), EC 2.5.1.10
   Geranyl diphosphate + Isopentenyl diphosphate => Farnesyl diphosphate + Diphosphate  (cytosol)
   Genes: unknown genes and S9Y_RS09510 and unknown gene

3. Farnesyltranstransferase (FRTT), EC 2.5.1.29
   Farnesyl diphosphate + Isopentenyl diphosphate => 2-trans,6-trans,10-trans-geranylgeranyl diphosphate(3-) + Diphosphate  (cytosol)
   Genes: (S9Y_RS14755 or S9Y_RS18785) or S9Y_RS18780

4. Farnesyltranstransferase (Trans, Trans, Cis-Geranylgeranyl Diphosphate-Generating) (FT), EC 2.5.1.-
   Farnesyl diphosphate + Isopentenyl diphosphate => Diphosphate + trans,trans,cis-Geranylgeranyl diphosphate  (cytosol)
   Genes: S9Y_RS16615

Genes: S9Y_RS09510, S9Y_RS14755, S9Y_RS18785, S9Y_RS18780, S9Y_RS16615